# Metabolic pathways - Phaeobacter inhibens DSM 17395 (part 9 of 9)
KEGG pathway pga01100
Organism: Phaeobacter inhibens DSM 17395 (Prokaryotes > Bacteria > Alphaproteobacteria > Phaeobacter)
Projected from a reference pathway through KEGG orthologs, so not all of it need apply to this organism.

Further reactions
2-Oxo-3-hydroxypropane-1-sulfonate <=> (R)-2,3-Dihydroxypropane-1-sulfonate. 2-Oxo-3-hydroxypropane-1-sulfonate + NADH + H+ <=> (R)-2,3-Dihydroxypropane-1-sulfonate + NAD+ (R13575, EC 1.1.1.-). Catalysed by (R)-2,3-Dihydroxypropane-1-sulfonate 2-dehydrogenase: PGA1_c07730.
(R)-2,3-Dihydroxypropane-1-sulfonate <=> (2R)-3-Sulfolactate. (R)-2,3-Dihydroxypropane-1-sulfonate + 2 NAD+ + H2O <=> (2R)-3-Sulfolactate + 2 NADH + 2 H+ (R09545, EC 1.1.1.308). Catalysed by sulfopropanediol 3-dehydrogenase: hisD1 (PGA1_c07750), hisD2 (PGA1_c25490).
Nitroalkane <=> Nitrite. Ethylnitronate + Oxygen + Reduced FMN <=> Acetaldehyde + Nitrite + FMN + H2O (R00025, EC 1.13.12.16). Catalysed by nitronate monooxygenase: PGA1_c04630, PGA1_c15620.
Peptide <=> L-Proline. Peptide + H2O <=> L-Proline + Peptide (R00135, EC 3.4.11.5). Catalysed by proline iminopeptidase: pip (PGA1_c34670).
(R)-Malate <=> Pyruvate. (R)-Malate + NAD+ <=> Pyruvate + CO2 + NADH + H+ (R00215, EC 1.1.1.83). Catalysed by tartrate dehydrogenase/decarboxylase / D-malate dehydrogenase: dmlA (PGA1_c17990).
4-Hydroxy-2-oxoglutarate <=> Glyoxylate. 4-Hydroxy-2-oxoglutarate <=> Pyruvate + Glyoxylate (R00470, EC 4.1.3.42). Catalysed by 2-dehydro-3-deoxyphosphogluconate aldolase / (4S)-4-hydroxy-2-oxoglutarate aldolase: eda.
ITP <=> IMP. ITP + H2O <=> IMP + Diphosphate (R00720, EC 3.6.1.66). Catalysed by XTP/dITP diphosphohydrolase: rdgB; nucleoside triphosphate diphosphatase: mazG.
ITP <=> IDP. ATP + IDP <=> ADP + ITP (R00722, EC 2.7.4.6). Catalysed by nucleoside-diphosphate kinase: ndk.
Ethanol <=> Acetaldehyde. Ethanol + NAD+ <=> Acetaldehyde + NADH + H+ (R00754, EC 1.1.1.1). Catalysed by S-(hydroxymethyl)glutathione dehydrogenase / alcohol dehydrogenase: frmA.
Mannitol <=> D-Fructose. Mannitol + NAD+ <=> D-Fructose + NADH + H+ (R00868, EC 1.1.1.67). Catalysed by mannitol 2-dehydrogenase: mtlK (PGA1_c13160).
D-Sorbitol <=> D-Fructose. D-Sorbitol + NAD+ <=> D-Fructose + NADH + H+ (R00875, EC 1.1.1.-). Catalysed by galactitol 2-dehydrogenase / sorbitol dehydrogenase: polS.
D-Ribose <=> D-Ribose 5-phosphate. ATP + D-Ribose <=> ADP + D-Ribose 5-phosphate (R01051, EC 2.7.1.15). Catalysed by ribokinase: PGA1_c34980.
ADP-ribose <=> D-Ribose 5-phosphate. ADP-ribose + H2O <=> AMP + D-Ribose 5-phosphate (R01054, EC 3.6.1.13, 3.6.1.-). Catalysed by ADP-ribose diphosphatase: PGA1_c13940.
O-Acetyl-L-homoserine <=> L-Homocysteine. O-Acetyl-L-homoserine + Hydrogen sulfide <=> L-Homocysteine + Acetate (R01287, EC 2.5.1.49). Catalysed by O-acetylhomoserine (thiol)-lyase: PGA1_c07640.
Acyl-[acyl-carrier protein] <=> trans-2,3-Dehydroacyl-[acyl-carrier protein]. Acyl-[acyl-carrier protein] + NADP+ <=> trans-2,3-Dehydroacyl-[acyl-carrier protein] + NADPH + H+ (R01404, EC 1.3.1.10). Catalysed by enoyl-[acyl-carrier protein] reductase I: fabI1, fabI2.
5-Methylcytosine <=> Thymine. 5-Methylcytosine + H2O <=> Thymine + Ammonia (R01411, EC 3.5.4.1). Catalysed by cytosine/creatinine deaminase: codA.
D-Xylose <=> D-Xylulose (R01432, EC 5.3.1.5). Catalysed by xylose isomerase: xylA.
Cob(I)alamin <=> Cobamide coenzyme. ATP + Cob(I)alamin <=> Triphosphate + Cobamide coenzyme (R01492, EC 2.5.1.17). Catalysed by cob(I)alamin adenosyltransferase: PGA1_c01260; cob(I)alamin adenosyltransferase: cobO.
Deoxycytidine <=> dCMP. dCMP + H2O <=> Deoxycytidine + Orthophosphate (R01664, EC 3.1.3.5, 3.1.3.89). Catalysed by 5'/3'-nucleotidase: surE; 5'-nucleotidase: PGA1_c35400; 5'-nucleotidase / UDP-sugar diphosphatase: PGA1_c12170.
Pyridoxal <=> Pyridoxamine. Pyridoxamine + H2O + Oxygen <=> Pyridoxal + Ammonia + Hydrogen peroxide (R01710, EC 1.4.3.5). Catalysed by pyridoxamine 5'-phosphate oxidase: pdxH.
Pyridoxal <=> Pyridoxine. Pyridoxine + Oxygen <=> Pyridoxal + Hydrogen peroxide (R01711, EC 1.4.3.5). Catalysed by pyridoxamine 5'-phosphate oxidase: pdxH.
(R)-S-Lactoylglutathione <=> (R)-Lactate. (R)-S-Lactoylglutathione + H2O <=> Glutathione + (R)-Lactate (R01736, EC 3.1.2.6). Catalysed by hydroxyacylglutathione hydrolase: gloB (PGA1_c25140).
O-Acetyl-L-homoserine <=> L-Homoserine. Acetyl-CoA + L-Homoserine <=> CoA + O-Acetyl-L-homoserine (R01776, EC 2.3.1.31). Catalysed by homoserine O-succinyltransferase/O-acetyltransferase: metA.
D-Glucosamine <=> D-Glucosamine 6-phosphate. ATP + D-Glucosamine <=> ADP + D-Glucosamine 6-phosphate (R01961, EC 2.7.1.8). Catalysed by glucosamine kinase: PGA1_c27910.
O-Acetyl-L-homoserine <=> L-Homocysteine. O-Acetyl-L-homoserine + Thiosulfate + Thioredoxin + H+ <=> L-Homocysteine + Sulfite + Thioredoxin disulfide + Acetate (R02026). Catalysed by O-acetylhomoserine (thiol)-lyase: PGA1_c07640.
Imidazole-4-acetaldehyde <=> Imidazole-4-acetate. Imidazole-4-acetaldehyde + NAD+ + H2O <=> Imidazole-4-acetate + NADH + H+ (R04065, EC 1.2.1.3). Catalysed by aldehyde dehydrogenase (NAD+): betB, PGA1_262p01380, PGA1_78p00120, PGA1_c32120, PGA1_c32800, PGA1_c33040.
Nicotinamide-beta-riboside <=> Nicotinamide. Nicotinamide-beta-riboside + Orthophosphate <=> Nicotinamide + alpha-D-Ribose 1-phosphate (R02294, EC 2.4.2.1). Catalysed by purine-nucleoside phosphorylase: deoD.
Nicotinamide-beta-riboside <=> Nicotinamide D-ribonucleotide. Nicotinamide D-ribonucleotide + H2O <=> Nicotinamide-beta-riboside + Orthophosphate (R02323, EC 3.1.3.5). Catalysed by 5'/3'-nucleotidase: surE; 5'-nucleotidase / UDP-sugar diphosphatase: PGA1_c12170.
Nicotinamide D-ribonucleotide <=> NAD+. NAD+ + H2O <=> AMP + Nicotinamide D-ribonucleotide (R00103, EC 3.6.1.22, 3.6.1.9). Catalysed by NAD+ diphosphatase: PGA1_c30220; nucleoside triphosphate diphosphatase: mazG.
Nicotinamide D-ribonucleotide <=> NAD+. ATP + Nicotinamide D-ribonucleotide <=> Diphosphate + NAD+ (R00137, EC 2.7.7.18). Catalysed by nicotinate-nucleotide adenylyltransferase: PGA1_c26290.
Nicotinamide D-ribonucleotide <=> Nicotinate D-ribonucleotide. Nicotinamide D-ribonucleotide + H2O <=> Nicotinate D-ribonucleotide + Ammonia (R02322, EC 3.5.1.42). Catalysed by nicotinamide-nucleotide amidase: PGA1_c14740.
Deoxycytidine <=> Deoxyuridine. Deoxycytidine + H2O <=> Deoxyuridine + Ammonia (R02485, EC 3.5.4.5). Catalysed by cytidine deaminase: cdd.
Deoxyuridine <=> dUMP. ATP + Deoxyuridine <=> ADP + dUMP (R02099, EC 2.7.1.21). Catalysed by thymidine kinase: tdk.
Deoxyuridine <=> dUMP. dUMP + H2O <=> Deoxyuridine + Orthophosphate (R02102, EC 3.1.3.5, 3.1.3.89). Catalysed by 5'/3'-nucleotidase: surE; 5'-nucleotidase: PGA1_c35400; 5'-nucleotidase / UDP-sugar diphosphatase: PGA1_c12170.
Deoxyuridine <=> Uracil. Deoxyuridine + Orthophosphate <=> Uracil + 2-Deoxy-D-ribose 1-phosphate (R02484, EC 2.4.2.4, 2.4.2.1). Catalysed by thymidine phosphorylase: deoA; purine-nucleoside phosphorylase: deoD.
(R)-Lactaldehyde <=> Methylglyoxal. (R)-Lactaldehyde + NAD+ <=> Methylglyoxal + NADH + H+ (R02527, EC 1.1.1.79). Catalysed by glyoxylate/hydroxypyruvate reductase: PGA1_c26570.
(R)-S-Lactoylglutathione <=> Methylglyoxal. (R)-S-Lactoylglutathione <=> Glutathione + Methylglyoxal (R02530, EC 4.4.1.5). Catalysed by lactoylglutathione lyase: PGA1_c03300, PGA1_c21210, PGA1_c33060.
beta-D-Fructose 6-phosphate <=> alpha-D-Glucose 6-phosphate. alpha-D-Glucose 6-phosphate <=> beta-D-Fructose 6-phosphate (R02740, EC 5.3.1.9). Catalysed by glucose-6-phosphate isomerase: pgi.
2-Deoxy-D-ribose 1-phosphate <=> 2-Deoxy-D-ribose 5-phosphate (R02749, EC 5.4.2.7). Catalysed by phosphopentomutase: deoB.
2-Deoxy-D-ribose 5-phosphate <=> D-Glyceraldehyde 3-phosphate. 2-Deoxy-D-ribose 5-phosphate <=> D-Glyceraldehyde 3-phosphate + Acetaldehyde (R01066, EC 4.1.2.4). Catalysed by deoxyribose-phosphate aldolase: PGA1_c32790.
2-Deoxy-D-ribose 5-phosphate <=> Deoxyribose. 2-Deoxy-D-ribose 5-phosphate + ADP <=> Deoxyribose + ATP (R02750, EC 2.7.1.15). Catalysed by ribokinase: PGA1_c34980.
3-Oxoacyl-[acyl-carrier protein] <=> (3R)-3-Hydroxyacyl-[acyl-carrier protein]. (3R)-3-Hydroxyacyl-[acyl-carrier protein] + NADP+ <=> 3-Oxoacyl-[acyl-carrier protein] + NADPH + H+ (R02767, EC 1.1.1.100). Catalysed by 3-oxoacyl-[acyl-carrier protein] reductase: PGA1_c10650, fabG, PGA1_c31980.
(3R)-3-Hydroxyacyl-[acyl-carrier protein] <=> trans-2,3-Dehydroacyl-[acyl-carrier protein]. (3R)-3-Hydroxyacyl-[acyl-carrier protein] <=> trans-2,3-Dehydroacyl-[acyl-carrier protein] + H2O (R10208, EC 4.2.1.59). Catalysed by 3-hydroxyacyl-[acyl-carrier protein] dehydratase / trans-2-decenoyl-[acyl-carrier protein] isomerase: fabA; 3-hydroxyacyl-[acyl-carrier-protein] dehydratase: fabZ.
UDP-N-acetylmuramoyl-L-alanine <=> UDP-N-acetylmuramoyl-L-alanyl-D-glutamate. ATP + UDP-N-acetylmuramoyl-L-alanine + D-Glutamate <=> ADP + Orthophosphate + UDP-N-acetylmuramoyl-L-alanyl-D-glutamate (R02783, EC 6.3.2.9). Catalysed by UDP-N-acetylmuramoylalanine--D-glutamate ligase: murD (PGA1_c09560).
UDP-N-acetylmuramoyl-L-alanyl-gamma-D-glutamyl-L-lysine <=> UDPMurNAc(oyl-L-Ala-D-gamma-Glu-L-Lys-D-Ala-D-Ala). ATP + UDP-N-acetylmuramoyl-L-alanyl-gamma-D-glutamyl-L-lysine + D-Alanyl-D-alanine <=> ADP + Orthophosphate + UDPMurNAc(oyl-L-Ala-D-gamma-Glu-L-Lys-D-Ala-D-Ala) (R04573, EC 6.3.2.10). Catalysed by UDP-N-acetylmuramoyl-tripeptide--D-alanyl-D-alanine ligase: murF.
UDPMurNAc(oyl-L-Ala-D-gamma-Glu-L-Lys-D-Ala-D-Ala) <=> MurAc(oyl-L-Ala-D-gamma-Glu-L-Lys-D-Ala-D-Ala)-diphospho-undecaprenol. UDPMurNAc(oyl-L-Ala-D-gamma-Glu-L-Lys-D-Ala-D-Ala) + di-trans,poly-cis-Undecaprenyl phosphate <=> UMP + MurAc(oyl-L-Ala-D-gamma-Glu-L-Lys-D-Ala-D-Ala)-diphospho-undecaprenol (R05629, EC 2.7.8.13). Catalysed by phospho-N-acetylmuramoyl-pentapeptide-transferase: mraY.
MurAc(oyl-L-Ala-D-gamma-Glu-L-Lys-D-Ala-D-Ala)-diphospho-undecaprenol <=> Undecaprenyl-diphospho-N-acetylmuramoyl-(N-acetylglucosamine)-L-alanyl-gamma-D-glutamyl-L-lysyl-D-alanyl-D-alanine. MurAc(oyl-L-Ala-D-gamma-Glu-L-Lys-D-Ala-D-Ala)-diphospho-undecaprenol + UDP-N-acetyl-alpha-D-glucosamine <=> Undecaprenyl-diphospho-N-acetylmuramoyl-(N-acetylglucosamine)-L-alanyl-gamma-D-glutamyl-L-lysyl-D-alanyl-D-alanine + UDP (R05662, EC 2.4.1.227). Catalysed by UDP-N-acetylglucosamine--N-acetylmuramyl-(pentapeptide) pyrophosphoryl-undecaprenol N-acetylglucosamine transferase: murG.
XTP <=> Xanthosine 5'-phosphate. XTP + H2O <=> Xanthosine 5'-phosphate + Diphosphate (R02720, EC 3.6.1.66). Catalysed by XTP/dITP diphosphohydrolase: rdgB.
Pantetheine <=> Pantetheine 4'-phosphate. ATP + Pantetheine <=> ADP + Pantetheine 4'-phosphate (R02971, EC 2.7.1.33). Catalysed by type III pantothenate kinase: coaX.
UDP-N-acetylmuramoyl-L-alanine <=> UDP-N-acetylmuramate. ATP + UDP-N-acetylmuramate + L-Alanine <=> ADP + Orthophosphate + UDP-N-acetylmuramoyl-L-alanine (R03193, EC 6.3.2.8). Catalysed by UDP-N-acetylmuramate--alanine ligase: murC (PGA1_c09620).
4-Trimethylammoniobutanal <=> 4-Trimethylammoniobutanoate. 4-Trimethylammoniobutanal + NAD+ + H2O <=> 4-Trimethylammoniobutanoate + NADH + H+ (R03283, EC 1.2.1.3). Catalysed by aldehyde dehydrogenase (NAD+): betB, PGA1_262p01380, PGA1_78p00120, PGA1_c32120, PGA1_c32800, PGA1_c33040.
2-Carboxy-2,5-dihydro-5-oxofuran-2-acetate <=> 3-Carboxy-cis,cis-muconate (R03307, EC 5.5.1.2). Catalysed by 3-carboxy-cis,cis-muconate cycloisomerase: PGA1_c04560.
3-Carboxy-cis,cis-muconate <=> 3,4-Dihydroxybenzoate. 3,4-Dihydroxybenzoate + Oxygen <=> 3-Carboxy-cis,cis-muconate (R01631, EC 1.13.11.3). Catalysed by protocatechuate 3,4-dioxygenase, alpha subunit: pcaG (PGA1_c02550); protocatechuate 3,4-dioxygenase, beta subunit: pcaH (PGA1_c02560).
2-Carboxy-2,5-dihydro-5-oxofuran-2-acetate <=> 2-Oxo-2,3-dihydrofuran-5-acetate. 2-Carboxy-2,5-dihydro-5-oxofuran-2-acetate <=> 2-Oxo-2,3-dihydrofuran-5-acetate + CO2 (R03470, EC 4.1.1.44). Catalysed by 4-carboxymuconolactone decarboxylase: pcaC (PGA1_c02570), PGA1_c10070, PGA1_c10500, PGA1_c21140.
2',3'-Cyclic AMP <=> 3'-AMP. 2',3'-Cyclic AMP + H2O <=> 3'-AMP (R03537, EC 3.1.4.16). Catalysed by 2',3'-cyclic-nucleotide 2'-phosphodiesterase / 3'-nucleotidase: cpdB1 (PGA1_c18140), cpdB2 (PGA1_c30230); 2',3'-cyclic-nucleotide 2'-phosphodiesterase: PGA1_c21810.
3'-AMP <=> Adenosine. 3'-AMP + H2O <=> Adenosine + Orthophosphate (R01562, EC 3.1.3.6). Catalysed by 2',3'-cyclic-nucleotide 2'-phosphodiesterase / 3'-nucleotidase: cpdB1, cpdB2; 5'/3'-nucleotidase: surE.
2',3'-Cyclic UMP <=> 3'-UMP. 2',3'-Cyclic UMP + H2O <=> 3'-UMP (R03538, EC 3.1.4.16). Catalysed by 2',3'-cyclic-nucleotide 2'-phosphodiesterase / 3'-nucleotidase: cpdB1, cpdB2; 2',3'-cyclic-nucleotide 2'-phosphodiesterase: PGA1_c21810.
3'-UMP <=> Uridine. 3'-UMP + H2O <=> Uridine + Orthophosphate (R01877, EC 3.1.3.6). Catalysed by 2',3'-cyclic-nucleotide 2'-phosphodiesterase / 3'-nucleotidase: cpdB1, cpdB2; 5'/3'-nucleotidase: surE.
Carbamate <=> Carbamoyl phosphate. ATP + Carbamate <=> ADP + Carbamoyl phosphate (R01395, EC 6.3.5.5). Catalysed by carbamoyl-phosphate synthase large subunit: carB; carbamoyl-phosphate synthase small subunit: carA.
D-Allose 6-phosphate <=> D-Allulose 6-phosphate (R09030, EC 5.3.1.6). Catalysed by ribose 5-phosphate isomerase B: rpiB.
L-Selenocysteine <=> L-Alanine + Hydrogen selenide. L-Selenocysteine + Reduced acceptor <=> Hydrogen selenide + L-Alanine + Acceptor (R03599, EC 4.4.1.16). Catalysed by cysteine desulfurase / selenocysteine lyase: sufS (PGA1_c15430).
Hydrogen selenide <=> Selenophosphoric acid. ATP + Hydrogen selenide + H2O <=> AMP + Selenophosphoric acid + Orthophosphate (R03595, EC 2.7.9.3). Catalysed by selenide, water dikinase: PGA1_c12210.
Glutaminyl-tRNA <=> L-Glutamyl-tRNA(Gln). Glutaminyl-tRNA + L-Glutamate + Orthophosphate + ADP <=> L-Glutamyl-tRNA(Gln) + L-Glutamine + ATP + H2O (R03905, EC 6.3.5.7). Catalysed by aspartyl-tRNA(Asn)/glutamyl-tRNA(Gln) amidotransferase subunit A: PGA1_c33270; aspartyl-tRNA(Asn)/glutamyl-tRNA(Gln) amidotransferase subunit B: gatB (PGA1_c09840); aspartyl-tRNA(Asn)/glutamyl-tRNA(Gln) amidotransferase subunit C: gatC (PGA1_c21980).
2',3'-Cyclic CMP <=> 3'-CMP. 2',3'-Cyclic CMP + H2O <=> 3'-CMP (R03929, EC 3.1.4.16). Catalysed by 2',3'-cyclic-nucleotide 2'-phosphodiesterase / 3'-nucleotidase: cpdB1, cpdB2; 2',3'-cyclic-nucleotide 2'-phosphodiesterase: PGA1_c21810.
3'-CMP <=> Cytidine. 3'-CMP + H2O <=> Cytidine + Orthophosphate (R02370, EC 3.1.3.6). Catalysed by 2',3'-cyclic-nucleotide 2'-phosphodiesterase / 3'-nucleotidase: cpdB1, cpdB2; 5'/3'-nucleotidase: surE.
3-Hydroxyisovaleryl-CoA <=> 3-Methylcrotonyl-CoA. 3-Hydroxyisovaleryl-CoA <=> 3-Methylcrotonyl-CoA + H2O (R04137, EC 4.2.1.17). Catalysed by 3-hydroxyacyl-CoA dehydrogenase / enoyl-CoA hydratase / 3-hydroxybutyryl-CoA epimerase: fadJ.
alpha-D-Galactosyl-(1->4)-beta-D-galactosyl-(1->4)-beta-D-glucosyl-(1<->1)-ceramide <=> Lactosylceramide. alpha-D-Galactosyl-(1->4)-beta-D-galactosyl-(1->4)-beta-D-glucosyl-(1<->1)-ceramide + H2O <=> D-Galactose + Lactosylceramide (R03618, EC 3.2.1.22). Catalysed by alpha-galactosidase: rafA.
(2S,3S)-3-Hydroxy-2-methylbutanoyl-CoA <=> 2-Methylacetoacetyl-CoA. (2S,3S)-3-Hydroxy-2-methylbutanoyl-CoA + NAD+ <=> 2-Methylacetoacetyl-CoA + NADH + H+ (R04203, EC 1.1.1.35). Catalysed by 3-hydroxyacyl-CoA dehydrogenase / enoyl-CoA hydratase / 3-hydroxybutyryl-CoA epimerase: fadJ.
(2S,3S)-3-Hydroxy-2-methylbutanoyl-CoA <=> 2-Methylbut-2-enoyl-CoA. (2S,3S)-3-Hydroxy-2-methylbutanoyl-CoA <=> 2-Methylbut-2-enoyl-CoA + H2O (R04204, EC 4.2.1.17). Catalysed by 3-hydroxyacyl-CoA dehydrogenase / enoyl-CoA hydratase / 3-hydroxybutyryl-CoA epimerase: fadJ.
2-Methylbut-2-enoyl-CoA <=> (S)-2-Methylbutanoyl-CoA. (S)-2-Methylbutanoyl-CoA + Acceptor <=> 2-Methylbut-2-enoyl-CoA + Reduced acceptor (R03172, EC 1.3.8.7). Catalysed by acyl-CoA dehydrogenase: PGA1_c05590, PGA1_c12060, PGA1_c13810, acdA3.
trans-3-Hydroxy-L-proline <=> 1-Pyrroline-2-carboxylate. trans-3-Hydroxy-L-proline <=> 1-Pyrroline-2-carboxylate + H2O (R04374, EC 4.2.1.77). Catalysed by trans-L-3-hydroxyproline dehydratase: PGA1_262p00280.
3-(3-Hydroxyphenyl)propanoic acid <=> 3-(2,3-Dihydroxyphenyl)propanoate. 3-(3-Hydroxyphenyl)propanoic acid + Oxygen + NADH + H+ <=> 3-(2,3-Dihydroxyphenyl)propanoate + H2O + NAD+ (R06786, EC 1.14.13.127). Catalysed by 3-(3-hydroxy-phenyl)propionate hydroxylase: mhpA.
Phenylpropanoate <=> cis-3-(Carboxy-ethyl)-3,5-cyclo-hexadiene-1,2-diol. Phenylpropanoate + Oxygen + NADH + H+ <=> cis-3-(Carboxy-ethyl)-3,5-cyclo-hexadiene-1,2-diol + NAD+ (R06782, EC 1.14.12.19). Catalysed by 3-phenylpropionate/trans-cinnamate dioxygenase ferredoxin reductase component: thcD.
5-Hydroxyindoleacetaldehyde <=> 5-Hydroxyindoleacetate. 5-Hydroxyindoleacetaldehyde + NAD+ + H2O <=> 5-Hydroxyindoleacetate + H+ + NADH (R04903, EC 1.2.1.3). Catalysed by aldehyde dehydrogenase (NAD+): betB, PGA1_262p01380, PGA1_78p00120, PGA1_c32120, PGA1_c32800, PGA1_c33040.
5-Hydroxykynurenamine <=> 5-Hydroxykynurenine. 5-Hydroxykynurenamine + CO2 <=> 5-Hydroxykynurenine (R04909, EC 4.1.1.28). Catalysed by aromatic-L-amino-acid/L-tryptophan decarboxylase: PGA1_c21340, PGA1_c31390.
L-Selenocystathionine <=> Selenohomocysteine. L-Selenocystathionine + H2O <=> Selenohomocysteine + Ammonia + Pyruvate (R04941, EC 4.4.1.13). Catalysed by cysteine-S-conjugate beta-lyase: patB.
Selenohomocysteine <=> L-Selenomethionine. Selenohomocysteine + 5-Methyltetrahydropteroyltri-L-glutamate <=> L-Selenomethionine + Tetrahydropteroyltri-L-glutamate (R09365, EC 2.1.1.13, 2.1.1.14). Catalysed by 5-methyltetrahydrofolate--homocysteine methyltransferase: PGA1_c13370, PGA1_c16040; 5-methyltetrahydropteroyltriglutamate--homocysteine methyltransferase: PGA1_c27430.
L-Selenomethionine <=> Methaneselenol. L-Selenomethionine + H2O <=> Methaneselenol + Ammonia + 2-Oxobutanoate (R04770, EC 4.4.1.11). Catalysed by methionine-gamma-lyase: mdeA.
L-Selenomethionine <=> Selenomethionyl-tRNA(Met). ATP + L-Selenomethionine + tRNA(Met) <=> AMP + Diphosphate + Selenomethionyl-tRNA(Met) (R04773, EC 6.1.1.10). Catalysed by methionyl-tRNA synthetase: metG (PGA1_c08340).
2',3'-Cyclic GMP <=> Guanosine 3'-phosphate. 2',3'-Cyclic GMP + H2O <=> Guanosine 3'-phosphate (R05135, EC 3.1.4.16). Catalysed by 2',3'-cyclic-nucleotide 2'-phosphodiesterase / 3'-nucleotidase: cpdB1, cpdB2; 2',3'-cyclic-nucleotide 2'-phosphodiesterase: PGA1_c21810.
Guanosine 3'-phosphate <=> Guanosine. Guanosine 3'-phosphate + H2O <=> Guanosine + Orthophosphate (R02148, EC 3.1.3.6). Catalysed by 2',3'-cyclic-nucleotide 2'-phosphodiesterase / 3'-nucleotidase: cpdB1, cpdB2; 5'/3'-nucleotidase: surE.
trans-3-Chloroacrylic acid <=> trans-3-Chloroallyl aldehyde. trans-3-Chloroallyl aldehyde + H2O <=> trans-3-Chloroacrylic acid + 2 H+ (R05237, EC 1.2.1.3). Catalysed by aldehyde dehydrogenase (NAD+): betB, PGA1_262p01380, PGA1_78p00120, PGA1_c32120, PGA1_c32800, PGA1_c33040.
trans-3-Chloroallyl aldehyde <=> trans-3-Chloro-2-propene-1-ol. trans-3-Chloro-2-propene-1-ol + NAD+ <=> trans-3-Chloroallyl aldehyde + NADH + H+ (R05233, EC 1.1.1.1). Catalysed by S-(hydroxymethyl)glutathione dehydrogenase / alcohol dehydrogenase: frmA.
cis-3-Chloroacrylic acid <=> cis-3-Chloroallyl aldehyde. cis-3-Chloroallyl aldehyde + H2O <=> cis-3-Chloroacrylic acid + 2 H+ (R05238, EC 1.2.1.3). Catalysed by aldehyde dehydrogenase (NAD+): betB, PGA1_262p01380, PGA1_78p00120, PGA1_c32120, PGA1_c32800, PGA1_c33040.
cis-3-Chloroallyl aldehyde <=> cis-3-Chloro-2-propene-1-ol. cis-3-Chloro-2-propene-1-ol + NAD+ <=> cis-3-Chloroallyl aldehyde + NADH + H+ (R05234, EC 1.1.1.1). Catalysed by S-(hydroxymethyl)glutathione dehydrogenase / alcohol dehydrogenase: frmA.
Chloroacetic acid <=> Chloroacetaldehyde. Chloroacetaldehyde + NAD+ + H2O <=> Chloroacetic acid + NADH + H+ (R05286, EC 1.2.1.3). Catalysed by aldehyde dehydrogenase (NAD+): betB, PGA1_262p01380, PGA1_78p00120, PGA1_c32120, PGA1_c32800, PGA1_c33040.
Chloroacetic acid <=> Glycolate. Chloroacetic acid + H2O <=> Glycolate + Hydrochloric acid (R05287, EC 3.8.1.2). Catalysed by 2-haloacid dehalogenase: PGA1_c04610.
Cobalt-precorrin 3 <=> Cobalt-precorrin 4. Cobalt-precorrin 3 + S-Adenosyl-L-methionine <=> Cobalt-precorrin 4 + S-Adenosyl-L-homocysteine (R05809, EC 2.1.1.131). Catalysed by precorrin-3B C17-methyltransferase / cobalt-factor III methyltransferase: cobJ.
L-Allothreonine <=> Glycine. L-Allothreonine <=> Glycine + Acetaldehyde (R06171, EC 4.1.2.48). Catalysed by threonine aldolase: ltaE.
(R,R)-Tartaric acid <=> 2-Hydroxy-3-oxosuccinate. (R,R)-Tartaric acid + NAD+ <=> 2-Hydroxy-3-oxosuccinate + NADH + H+ (R06180, EC 1.1.1.93). Catalysed by tartrate dehydrogenase/decarboxylase / D-malate dehydrogenase: dmlA.
1D-chiro-Inositol <=> 1-Keto-D-chiro-inositol. 1D-chiro-Inositol + NAD+ <=> 1-Keto-D-chiro-inositol + NADH + H+ (R09951, EC 1.1.1.369). Catalysed by myo-inositol 2-dehydrogenase / D-chiro-inositol 1-dehydrogenase: idhA, PGA1_c13070.
Linamarin <=> Acetone cyanohydrin. Linamarin + H2O <=> Acetone cyanohydrin + beta-D-Glucose (R10040, EC 3.2.1.21). Catalysed by beta-glucosidase: bglA.
(S)-2-Aminobutanoate <=> 2-Oxobutanoate. (S)-2-Aminobutanoate + 2-Oxoglutarate <=> 2-Oxobutanoate + L-Glutamate (R10991, EC 2.6.1.42). Catalysed by branched-chain amino acid aminotransferase: PGA1_c04020, ilvE, PGA1_c34960.
(S)-2-Aminobutanoate <=> gamma-L-Glutamyl-L-2-aminobutyrate. ATP + L-Glutamate + (S)-2-Aminobutanoate <=> ADP + Orthophosphate + gamma-L-Glutamyl-L-2-aminobutyrate (R10993, EC 6.3.2.2). Catalysed by glutamate---cysteine ligase: PGA1_c02980.
gamma-L-Glutamyl-L-2-aminobutyrate <=> Ophthalmate. ATP + gamma-L-Glutamyl-L-2-aminobutyrate + Glycine <=> ADP + Orthophosphate + Ophthalmate (R10994, EC 6.3.2.3). Catalysed by glutathione synthase: gshB.
Acyl-[acyl-carrier protein] <=> Acyl phosphate. Acyl-[acyl-carrier protein] + Orthophosphate <=> Acyl phosphate + Acyl-carrier protein (R12240, EC 2.3.1.274). Catalysed by phosphate acyltransferase: plsX (PGA1_c11250).
Daidzin <=> Daidzein. Daidzin + H2O <=> Daidzein + beta-D-Glucose (R13051, EC 3.2.1.21). Catalysed by beta-glucosidase: bglA.
D-Cysteate <=> Pyruvate. D-Cysteate + H2O <=> Pyruvate + HSO3- + Ammonia (R13759). Catalysed by L-cysteate sulfo-lyase: dcyD, dcyD2.
Acyl-[acyl-carrier protein] + Malonyl-[acyl-carrier protein] <=> 3-Oxoacyl-[acyl-carrier protein] + CO2 + Acyl-carrier protein (R02768, EC 2.3.1.179, 2.3.1.41). Catalysed by 3-oxoacyl-[acyl-carrier-protein] synthase I: fabB; 3-oxoacyl-[acyl-carrier-protein] synthase II: fabF2.

Other genes on the map
ccoN (PGA1_c30120): cytochrome c oxidase subunit 1 [K00404; EC 7.1.1.9]
ccoO (PGA1_c30110): cytochrome c oxidase subunit 2 [K00405]
ccoP (PGA1_c30090): cytochrome c oxidase subunit 3 [K00406]
cccQ (PGA1_c30100): cytochrome c oxidase subunit 4 [K00407]
petA (PGA1_c34000): ubiquinol-cytochrome c reductase iron-sulfur subunit [K00411; EC 7.1.1.8]
petB (PGA1_c33990): cytochrome b [K00412]
petC (PGA1_c33980): cytochrome c1 [K00413]
atpB (PGA1_c00710): ATP synthase a chain [K02108]
atpX (PGA1_c00730): ATP synthase B' chain [K02109]
atpF (PGA1_c00740): ATP synthase [K02109]
atpE (PGA1_c00720): ATP synthase [K02110]
atpA (PGA1_c25110): ATP synthase subunit alpha [K02111; EC 7.1.2.2, 7.2.2.1]
atpD (PGA1_c25090): ATP synthase subunit beta [K02112; EC 7.1.2.2, 7.2.2.1]
atpH (PGA1_c25120): ATP synthase delta chain [K02113]
atpC (PGA1_c25080): ATP synthase epsilon chain [K02114]
atpG (PGA1_c25100): ATP synthase gamma chain [K02115]
ctaG (PGA1_c06280): cytochrome c oxidase assembly protein CtaG [K02258]
ctaD (PGA1_c06710): cytochrome c oxidase subunit 1-beta [K02274; EC 7.1.1.9]
ctaC (PGA1_c06250): cytochrome c oxidase subunit 2 [K02275; EC 7.1.1.9]
ctaE (PGA1_c06290): cytochrome c oxidase subunit 3 [K02276; EC 7.1.1.9]
PGA1_c09510: putative peptidoglycan synthetase [K03587; EC 3.4.16.4]
mtgA (PGA1_c36110): monofunctional biosynthetic peptidoglycan transglycosylase MtgA [K03814; EC 2.4.99.28]
mrcA (PGA1_c20280): penicillin-binding protein 1A MrcA [K05366; EC 2.4.99.28, 3.4.16.4]
pbpC (PGA1_c31860): penicillin-binding protein PbpC [K05367; EC 2.4.99.28]
mrdA (PGA1_c26530): penicillin-binding protein 2 [K05515; EC 3.4.16.4]
dacC (PGA1_c08020): D-alanyl-D-alanine carboxypeptidase DacC [K07258; EC 3.4.16.4]
PGA1_c30030: putative D-alanyl-D-alanine carboxypeptidase [K07258; EC 3.4.16.4]
PGA1_c26270: putative D-alanyl-D-alanine carboxypeptidase [K07259; EC 3.4.16.4, 3.4.21.-]
PGA1_c27620: cytochrome c-like protein [K08738]
cycM (PGA1_c30190): cytochrome c-552 [K08738]
PGA1_c32000: cytochrome c [K08738]
ssuD (PGA1_c13090): alkanesulfonate monooxygenase SsuD [K26058; EC 1.14.14.181]

Modules complete in this genome
Valine/isoleucine biosynthesis, pyruvate => valine / 2-oxobutanoate => isoleucine (M00019)
Serine biosynthesis, glycerate-3P => serine (M00020)
Cysteine biosynthesis, serine => cysteine (M00021)
Shikimate pathway, phosphoenolpyruvate + erythrose-4P => chorismate (M00022)
Tryptophan biosynthesis, chorismate => tryptophan (M00023)
C10-C20 isoprenoid biosynthesis, bacteria (M00364)
Ornithine biosynthesis, glutamate => ornithine (M00028)
Pyrimidine degradation, uracil => beta-alanine, thymine => 3-aminoisobutanoate (M00046)
De novo purine biosynthesis, PRPP + glutamine => IMP (M00048)
Adenine ribonucleotide biosynthesis, IMP => ADP,ATP (M00049)
Guanine ribonucleotide biosynthesis, IMP => GDP,GTP (M00050)
Pyrimidine ribonucleotide biosynthesis, UMP => UDP/UTP,CDP/CTP (M00052)
Cytochrome c oxidase, cbb3-type (M00156)
Polyamine biosynthesis, arginine => ornithine => putrescine (M00134)
beta-Oxidation, acyl-CoA synthesis (M00086)
C1-unit interconversion, prokaryotes (M00140)
Histidine degradation, histidine => N-formiminoglutamate => glutamate (M00045)
NADH:quinone oxidoreductase, prokaryotes (M00144)
Succinate dehydrogenase, prokaryotes (M00149)
Citrate cycle, first carbon oxidation, oxaloacetate => 2-oxoglutarate (M00010)
Citrate cycle, second carbon oxidation, 2-oxoglutarate => oxaloacetate (M00011)
Glycolysis, core module involving three-carbon compounds (M00002)
Gluconeogenesis, oxaloacetate => fructose-6P (M00003)
PRPP biosynthesis, ribose-5P => PRPP (M00005)
NAD biosynthesis, aspartate => quinolinate => NAD (M00115)
Glutathione biosynthesis, glutamate => glutathione (M00118)
Pentose phosphate pathway, non-oxidative phase, fructose-6P => ribose-5P (M00007)
Entner-Doudoroff pathway, glucose-6P => glyceraldehyde-3P + pyruvate (M00008)
Citrate cycle (TCA cycle, Krebs cycle) (M00009)
Proline biosynthesis, glutamate => proline (M00015)
Lysine biosynthesis, succinyl-DAP pathway, aspartate => lysine (M00016)
Coenzyme A biosynthesis, pantothenate => CoA (M00120)
Ethylmalonyl pathway (M00373)
Cobalamin biosynthesis, cobyrinate a,c-diamide => cobalamin (M00122)
Biotin biosynthesis, pimeloyl-ACP/CoA => biotin (M00123)
C5 isoprenoid biosynthesis, non-mevalonate pathway (M00096)
Propanoyl-CoA metabolism, propanoyl-CoA => succinyl-CoA (M00741)
Cytochrome bc1 complex respiratory unit (M00151)
Cytochrome c oxidase, prokaryotes (M00155)
UDP-Glc biosynthesis, Glc => UDP-Glc (M00549)
Galactonate degradation, De Ley-Doudoroff pathway, galactonate => glycerate-3P (M00552)
Betaine biosynthesis, choline => betaine (M00555)
Glycine cleavage system (M00621)
Sulfur oxidation, SOX system, thiosulfate => sulfate (M00595)
Isoleucine biosynthesis, threonine => 2-oxobutanoate => isoleucine (M00570)
Pimeloyl-ACP biosynthesis, BioC-BioH pathway, malonyl-ACP => pimeloyl-ACP (M00572)
F-type ATPase, prokaryotes and chloroplasts (M00157)
Phosphate acetyltransferase-acetate kinase pathway, acetyl-CoA => acetate (M00579)
Leucine biosynthesis, 2-oxoisovalerate => 2-oxoisocaproate (M00432)
Fatty acid biosynthesis, initiation (M00082)
Fatty acid biosynthesis, elongation (M00083)
Pyruvate oxidation, pyruvate => acetyl-CoA (M00307)
beta-Oxidation (M00087)
Phosphatidylcholine (PC) biosynthesis, PE => PC (M00091)
Phosphatidylethanolamine (PE) biosynthesis, PA => PS => PE (M00093)
CAM (Crassulacean acid metabolism), light (M00169)
Arginine biosynthesis, ornithine => arginine (M00844)
dTDP-L-Rha biosynthesis, Glc-1P => dTDP-L-Rha (M00793)
Lipoic acid biosynthesis, plants and bacteria, octanoyl-ACP => dihydrolipoyl-E2/H (M00881)
Molybdenum cofactor biosynthesis, GTP => molybdenum cofactor (M00880)
Proline degradation, proline => glutamate (M00970)
Guanine ribonucleotide degradation, GMP => Urate (M00959)
Cobalamin biosynthesis, aerobic, uroporphyrinogen III => precorrin 2 => cobyrinate a,c-diamide (M00925)
UDP-GlcNAc biosynthesis, prokaryotes, Fru-6P => UDP-GlcNAc (M00909)
Adenine ribonucleotide degradation, AMP => Urate (M00958)
UDP-MurNAc biosynthesis, Fru-6P => UDP-MurNAc (M00995)
GDP-L-Fuc biosynthesis, GDP-Man => GDP-L-Fuc (M01016)
PreQ1 biosynthesis, GTP => 7-Aminomethyl-7-deazaguanine (M00988)
Dimethylsulfoniopropionate (DMSP) degradation, demethylation pathway, DMSP => methanethiol (M00990)
UDP-GlcA/GalA biosynthesis, UDP-Glc => UDP-GlcA => UDP-GalA (M00999)
Sulfoquinovose degradation, sulfoquinovose => glucose (M01051)
UDP-Galf biosynthesis, UDP-Glc => UDP-Galf (M01004)
GDP-Man biosynthesis, Fru-6P => GDP-Man (M01000)

Related pathways
Glycolysis / Gluconeogenesis; Citrate cycle (TCA cycle); Pentose phosphate pathway; Pentose and glucuronate interconversions; Fructose and mannose metabolism; Galactose metabolism; Ascorbate and aldarate metabolism; Fatty acid biosynthesis; Fatty acid degradation; Mycolic acid biosynthesis; Steroid biosynthesis; Secondary bile acid biosynthesis; Ubiquinone and other terpenoid-quinone biosynthesis; Oxidative phosphorylation; Arginine biosynthesis; Purine metabolism; Pyrimidine metabolism; Alanine, aspartate and glutamate metabolism; Glycine, serine and threonine metabolism; Monobactam biosynthesis; Cysteine and methionine metabolism; Valine, leucine and isoleucine degradation; Valine, leucine and isoleucine biosynthesis; Lysine biosynthesis; Lysine degradation; Penicillin and cephalosporin biosynthesis; Arginine and proline metabolism; Carbapenem biosynthesis; Histidine metabolism; Tyrosine metabolism; Phenylalanine metabolism; Benzoate degradation; Tryptophan metabolism; Phenylalanine, tyrosine and tryptophan biosynthesis; Novobiocin biosynthesis; Phenazine biosynthesis; beta-Alanine metabolism; Taurine and hypotaurine metabolism; Phosphonate and phosphinate metabolism; Selenocompound metabolism; Cyanoamino acid metabolism; D-Amino acid metabolism; Glutathione metabolism; Starch and sucrose metabolism; Amino sugar and nucleotide sugar metabolism; Streptomycin biosynthesis; Polyketide sugar unit biosynthesis; Acarbose and validamycin biosynthesis; Lipopolysaccharide biosynthesis; O-Antigen nucleotide sugar biosynthesis; Exopolysaccharide biosynthesis; Peptidoglycan biosynthesis; Teichoic acid biosynthesis; Glycerolipid metabolism; Inositol phosphate metabolism; Glycerophospholipid metabolism; Sphingolipid metabolism; Pyruvate metabolism; Chloroalkane and chloroalkene degradation; Naphthalene degradation; Aminobenzoate degradation; Glyoxylate and dicarboxylate metabolism; Propanoate metabolism; Styrene degradation; Butanoate metabolism; C5-Branched dibasic acid metabolism; One carbon pool by folate; Methane metabolism; Carbon fixation by Calvin cycle; Other carbon fixation pathways; Thiamine metabolism; Riboflavin metabolism; Vitamin B6 metabolism; Nicotinate and nicotinamide metabolism; Pantothenate and CoA biosynthesis; Biotin metabolism; Lipoic acid metabolism; Folate biosynthesis; Porphyrin metabolism; Terpenoid backbone biosynthesis; Carotenoid biosynthesis; Pinene, camphor and geraniol degradation; Nitrogen metabolism; Sulfur metabolism; Caprolactam degradation; Degradation of flavonoids; Biosynthesis of various plant secondary metabolites; Biosynthesis of unsaturated fatty acids; Biosynthesis of siderophore group nonribosomal peptides
